One subsystem of 1747.94 (emmamglass/PATHGENN), a genome-scale metabolic model of Cutibacterium acnes: 8 reactions and 16 genes.
The model file names no subsystems; reactions are grouped by the subsystem or pathway that their identifiers have in BiGG, VMH, KEGG or MetaCyc, so a group may be only a fragment of its pathway.
Identifiers like pak:HMPREF0675_3688 are KEGG genes, often of other species, which seem to stand in for this genome's matching genes.

1. ATP:glycerone phosphotransferase, EC 2.7.1.29
   ATP + Glycerone <=> ADP + H+ + Glycerone-phosphate  (cytosol)
   Genes: pak:HMPREF0675_3688

2. Diacylglycerol Acylhydrolase, EC 3.1.1.3, 3.1.1.79
   1,2-Diacyl-sn-glycerol + H2O <=> Carboxylic acid + H+ + Glyceride  (cytosol)
   Genes: pra:PALO_00585 or rop:ROP_55260 or pav:TIA2EST22_10245

3. Monoacylglycerol Acylhydrolase, EC 3.1.1.23, 3.1.1.79
   Glyceride + H2O <=> Carboxylic acid + H+ + Glycerol  (cytosol)
   Genes: thf:MA03_02630 or has:Halsa_0899 or nsr:NS506_03134 or csq:CSCA_1673 or dpt:Deipr_1395

4. ATP:glycerol 3-phosphotransferase, EC 2.7.1.30
   ATP + Glycerol <=> ADP + H+ + Glycerol-3-phosphate  (cytosol)
   Genes: cacn:RN83_00145

5. Sn-Glycerol-3-Phosphate Phosphohydrolase, EC 3.1.3.21
   Glycerol-3-phosphate + H2O => Glycerol + Phosphate  (cytosol)
   Genes: mhib:MHIB_13000 or apak:AP3564_14910 or pad:TIIST44_07535 or kbs:EPA93_35165

6. Triacylglycerol acylhydrolase, EC 3.1.1.3
   Triglyceride + H2O <=> 1,2-Diacyl-sn-glycerol + H+ + Fatty acid  (cytosol)
   Genes: pra:PALO_00585 or rop:ROP_55260 or pav:TIA2EST22_10245

7. ATP:1,2-diacylglycerol 3-phosphotransferase, EC 2.7.1.107
   ATP + 1,2-Diacyl-sn-glycerol <=> 1,2-diacyl-sn-glycerol 3-phosphate + ADP + H+  (cytosol)
   Genes: aaci:ASQ49_13180

8. D-Glyceraldehyde:Nad+ Oxidoreductase, EC 1.2.1.3
   H2O + NAD + D-Glyceraldehyde => NADH + 2 H+ + Glycerate  (cytosol)
   Genes: sld:T261_0279

Subsystem: Glycerolipid metabolism